# Sulfur relay system - Roseburia intestinalis M50/1
KEGG pathway rim04122
Organism: Roseburia intestinalis M50/1 (Prokaryotes > Bacteria > Clostridia > Roseburia)
The steps and any description are KEGG's general ones. This genome's genes are matched to them by orthology.
Class: Genetic Information Processing > Folding, sorting and degradation

Ubiquitin and ubiquitin-like proteins (Ubls) are signalling messengers that control many cellular functions, such as cell proliferation, apoptosis, and DNA repair. It is suggested that Ub-protein modification evolved from prokaryotic sulfurtransfer systems. Molybdenum cofactor (Moco) and thiamin are sulfur-containing cofactors whose biosynthesis includes a key sulfur transfer step that uses unique sulfur carrier proteins, MoaD and ThiS. Ubiquitin, MoaD, and ThiS are all structurally related proteins whose C-termini are activated through adenylation by homologous E1-like enzymes. s2T biosynthesis may share similar chemistry with Moco and thiamin synthesis. In Saccharomyces cerevisiae, Urm1 and Uba4 function as part of a ubl protein conjugation system, though they have sequence homology to bacterial sulfur-transfer enzymes and the ability to function in sulfur transfer.

Interactions and regulation (reference wiring, genes placed by orthology)
- Key: -> activation, -| inhibition, => induced expression, =| repressed expression, --- binding, -+- dissociation, ..> indirect effect, -/- lost interaction, ... state change.
- ROI_02260 [iscS]/ROI_19050 [iscS]/ROI_10840 [iscS] -> ROI_10850 [thiI]

Genes
- ROI_02260: cysteine desulfurase NifS [K04487; EC 2.8.1.7]
- ROI_19050: Cysteine sulfinate desulfinase/cysteine desulfurase and related enzymes [K04487; EC 2.8.1.7]
- ROI_10840: Cysteine sulfinate desulfinase/cysteine desulfurase and related enzymes [K04487; EC 2.8.1.7]
- ROI_10170: tRNA (5-methylaminomethyl-2-thiouridylate)-methyltransferase [K00566; EC 2.8.1.13]
- ROI_02540: molybdenum cofactor biosynthesis protein A, bacterial [K03639; EC 4.1.99.22]
- ROI_02460: GTP cyclohydrolase subunit MoaC [K03637; EC 4.6.1.17]
- ROI_02470: molybdopterin adenylyltransferase [K03831; EC 2.7.7.75]
- ROI_10850: thiazole biosynthesis/tRNA modification protein ThiI [K03151; EC 2.8.1.4]
- ROI_01640: thiamine biosynthesis protein ThiS [K03154]
- ROI_24910: sulfur carrier protein ThiS [K03154]
- ROI_01660: Predicted metal-dependent protease of the PAD1/JAB1 superfamily [K21140; EC 3.13.1.6]
